A KEGG organism pathway
Organism: Halorubrum ezzemoulense (Prokaryotes > Archaea > Methanobacteriota > Halorubrum) (part 3 of 5)
Genes are placed on KEGG's reference pathway by orthology. The organism may not use every step.

Reaction sequence 42 (genes listed for only part of it):
Step 2: Isochorismate <=> 2-Succinyl-5-enolpyruvyl-6-hydroxy-3-cyclohexene-1-carboxylate. Isochorismate + 2-Oxoglutarate <=> 2-Succinyl-5-enolpyruvyl-6-hydroxy-3-cyclohexene-1-carboxylate + CO2 (R08165, EC 2.2.1.9). Catalysed by 2-succinyl-5-enolpyruvyl-6-hydroxy-3-cyclohexene-1-carboxylate synthase: menD (EO776_07135).
Step 3: 2-Succinyl-5-enolpyruvyl-6-hydroxy-3-cyclohexene-1-carboxylate <=> (1R,6R)-6-Hydroxy-2-succinylcyclohexa-2,4-diene-1-carboxylate. Reaction R08166. No gene is listed for this step.
Step 4: (1R,6R)-6-Hydroxy-2-succinylcyclohexa-2,4-diene-1-carboxylate <=> 2-Succinylbenzoate. 2-Succinylbenzoate + H2O <=> (1R,6R)-6-Hydroxy-2-succinylcyclohexa-2,4-diene-1-carboxylate (R04031, EC 4.2.1.113). Catalysed by o-succinylbenzoate synthase: EO776_06095.
Step 5: 2-Succinylbenzoate <=> 2-Succinylbenzoyl-CoA. ATP + 2-Succinylbenzoate + CoA <=> AMP + Diphosphate + 2-Succinylbenzoyl-CoA (R04030, EC 6.2.1.26). Catalysed by o-succinylbenzoate---CoA ligase: EO776_08795.
Step 6: 2-Succinylbenzoyl-CoA <=> 1,4-Dihydroxy-2-naphthoyl-CoA. 2-Succinylbenzoyl-CoA <=> 1,4-Dihydroxy-2-naphthoyl-CoA + H2O (R07263, EC 4.1.3.36). Catalysed by naphthoate synthase: EO776_11295.
Step 7: 1,4-Dihydroxy-2-naphthoyl-CoA <=> 1,4-Dihydroxy-2-naphthoate. Reaction R07262. No gene is listed for this step.
Step 8: 1,4-Dihydroxy-2-naphthoate + all-trans-Polyprenyl diphosphate <=> Demethylmenaquinol. all-trans-Polyprenyl diphosphate + 1,4-Dihydroxy-2-naphthoate <=> Demethylmenaquinol + Diphosphate + CO2 (R10757, EC 2.5.1.74). Catalysed by 1,4-dihydroxy-2-naphthoate polyprenyltransferase: EO776_06100, EO776_09900.
Step 9: Demethylmenaquinol <=> Menaquinol. Reaction R09736. No gene is listed for this step.

Reaction sequence 43 (genes listed for only part of it):
Step 1: Cob(II)yrinate a,c diamide <=> Adenosyl cobyrinate a,c diamide. 2 ATP + 2 Cob(II)yrinate a,c diamide + [Reduced NADPH---hemoprotein reductase] <=> 2 Triphosphate + 2 Adenosyl cobyrinate a,c diamide + [Oxidized NADPH---hemoprotein reductase] (R12184, EC 2.5.1.17). Catalysed by cob(I)alamin adenosyltransferase: EO776_10450; cob(I)alamin adenosyltransferase: EO776_02815.
Step 2: Adenosyl cobyrinate a,c diamide <=> Adenosyl cobyrinate hexaamide. Adenosyl cobyrinate a,c diamide + 4 L-Glutamine + 4 ATP + 4 H2O <=> Adenosyl cobyrinate hexaamide + 4 L-Glutamate + 4 Orthophosphate + 4 ADP (R05225, EC 6.3.5.10). Catalysed by adenosylcobyric acid synthase: EO776_02810.
Step 3: Adenosyl cobyrinate hexaamide <=> Adenosyl cobinamide. ATP + Adenosyl cobyrinate hexaamide + (R)-1-Aminopropan-2-ol <=> ADP + Orthophosphate + Adenosyl cobinamide (R07302, EC 6.3.1.10). Catalysed by adenosylcobinamide-phosphate synthase: EO776_02840.
Step 4: Adenosyl cobinamide <=> Adenosyl cobinamide phosphate. Reaction R05221 or R06558. No gene is listed for this step.
- Alternative to steps 3-4: Adenosyl cobyrinate hexaamide <=> Adenosyl cobinamide phosphate. Adenosyl cobyrinate hexaamide + D-1-Aminopropan-2-ol O-phosphate + ATP <=> Adenosyl cobinamide phosphate + ADP + Orthophosphate (R06529, EC 6.3.1.10). Catalysed by adenosylcobinamide-phosphate synthase: EO776_02840.
Step 5: Adenosyl cobinamide phosphate <=> Adenosine-GDP-cobinamide. Adenosyl cobinamide phosphate + GTP <=> Adenosine-GDP-cobinamide + Diphosphate (R05222, EC 2.7.7.62). Catalysed by adenosylcobinamide-phosphate guanylyltransferase: EO776_02830.
Step 6: New starting compound: Dimethylbenzimidazole <=> N1-(5-Phospho-alpha-D-ribosyl)-5,6-dimethylbenzimidazole. Reaction R04148. No gene is listed for this step.
Step 7: N1-(5-Phospho-alpha-D-ribosyl)-5,6-dimethylbenzimidazole <=> alpha-Ribazole. Reaction R04594. No gene is listed for this step.
Step 8: Adenosine-GDP-cobinamide + alpha-Ribazole <=> Cobamide coenzyme. Cobamide coenzyme + GMP <=> Adenosine-GDP-cobinamide + alpha-Ribazole (R05223, EC 2.7.8.26). Catalysed by adenosylcobinamide-GDP ribazoletransferase: cobS (EO776_02835).

Reaction sequence 44 (genes listed for only part of it):
Step 1: Phosphoenolpyruvate + D-Erythrose 4-phosphate <=> 2-Dehydro-3-deoxy-D-arabino-heptonate 7-phosphate. Reaction R01826. No gene is listed for this step.
Step 2: 2-Dehydro-3-deoxy-D-arabino-heptonate 7-phosphate <=> 3-Dehydroquinate. Reaction R03083. No gene is listed for this step.
Step 3: 3-Dehydroquinate <=> 3-Dehydroshikimate. 3-Dehydroquinate <=> 3-Dehydroshikimate + H2O (R03084, EC 4.2.1.10). Catalysed by 3-dehydroquinate dehydratase I: EO776_04115.
Step 4: 3-Dehydroshikimate <=> Shikimate. Shikimate + NADP+ <=> 3-Dehydroshikimate + NADPH + H+ (R02413, EC 1.1.1.25). Catalysed by shikimate dehydrogenase: EO776_03890.
Step 5: Shikimate <=> Shikimate 3-phosphate. ATP + Shikimate <=> ADP + Shikimate 3-phosphate (R02412, EC 2.7.1.71). Catalysed by shikimate kinase: EO776_11240.
Step 6: Shikimate 3-phosphate <=> 5-O-(1-Carboxyvinyl)-3-phosphoshikimate. Phosphoenolpyruvate + Shikimate 3-phosphate <=> Orthophosphate + 5-O-(1-Carboxyvinyl)-3-phosphoshikimate (R03460, EC 2.5.1.19). Catalysed by 3-phosphoshikimate 1-carboxyvinyltransferase: aroA (EO776_04460).
Step 7: 5-O-(1-Carboxyvinyl)-3-phosphoshikimate <=> Chorismate. 5-O-(1-Carboxyvinyl)-3-phosphoshikimate <=> Chorismate + Orthophosphate (R01714, EC 4.2.3.5). Catalysed by chorismate synthase: EO776_06945.

Reaction sequence 45 (genes listed for only part of it):
Step 1: D-Galactonate <=> 2-Dehydro-3-deoxy-D-galactonate. D-Galactonate <=> 2-Dehydro-3-deoxy-D-galactonate + H2O (R03033, EC 4.2.1.140, 4.2.1.6). Catalysed by galactonate dehydratase: EO776_01610; gluconate/galactonate dehydratase: EO776_08250.
Step 2: 2-Dehydro-3-deoxy-D-galactonate <=> 2-Dehydro-3-deoxy-6-phospho-D-galactonate. Reaction R03387. No gene is listed for this step.
Step 3: 2-Dehydro-3-deoxy-6-phospho-D-galactonate <=> D-Glyceraldehyde 3-phosphate. 2-Dehydro-3-deoxy-6-phospho-D-galactonate <=> Pyruvate + D-Glyceraldehyde 3-phosphate (R01064, EC 4.1.2.55). Catalysed by 2-dehydro-3-deoxy-phosphogluconate/2-dehydro-3-deoxy-6-phosphogalactonate aldolase: eda.
Step 4: D-Glyceraldehyde 3-phosphate <=> 3-Phospho-D-glyceroyl phosphate. Reaction R01061 (gap, EO776_10940), as in step 2 of reaction sequence 7. Alternatively: Reaction R01063 (EO776_10940), as in step 2 of reaction sequence 7.
Step 5: 3-Phospho-D-glyceroyl phosphate <=> 3-Phospho-D-glycerate. Reaction R01512 (EO776_13200), as in step 3 of reaction sequence 7.

Reaction sequence 46 (genes listed for only part of it):
Step 1: GTP <=> 2,5-Diamino-6-(5-phospho-D-ribosylamino)pyrimidin-4(3H)-one. Reaction R00425. No gene is listed for this step.
Step 2: 2,5-Diamino-6-(5-phospho-D-ribosylamino)pyrimidin-4(3H)-one => 2,5-Diamino-6-(5-phospho-D-ribitylamino)pyrimidin-4(3H)-one. 2,5-Diamino-6-(5-phospho-D-ribosylamino)pyrimidin-4(3H)-one + NADH + H+ <=> 2,5-Diamino-6-(5-phospho-D-ribitylamino)pyrimidin-4(3H)-one + NAD+ (R09375, EC 1.1.1.302). Catalysed by 2,5-diamino-6-(ribosylamino)-4(3H)-pyrimidinone 5'-phosphate reductase: EO776_03915. Alternatively: 2,5-Diamino-6-(5-phospho-D-ribosylamino)pyrimidin-4(3H)-one + NADPH + H+ <=> 2,5-Diamino-6-(5-phospho-D-ribitylamino)pyrimidin-4(3H)-one + NADP+ (R09376, EC 1.1.1.302). Catalysed by 2,5-diamino-6-(ribosylamino)-4(3H)-pyrimidinone 5'-phosphate reductase: EO776_03915.
Step 3: 2,5-Diamino-6-(5-phospho-D-ribitylamino)pyrimidin-4(3H)-one <=> 5-Amino-6-(5'-phospho-D-ribitylamino)uracil. Reaction R09377. No gene is listed for this step.
Step 4: 5-Amino-6-(5'-phospho-D-ribitylamino)uracil <=> 5-Amino-6-(1-D-ribitylamino)uracil. Reaction R07280. No gene is listed for this step.
Step 5: New starting compound: D-Ribulose 5-phosphate <=> L-3,4-Dihydroxybutan-2-one 4-phosphate. D-Ribulose 5-phosphate <=> L-3,4-Dihydroxybutan-2-one 4-phosphate + Formate (R07281, EC 4.1.99.12). Catalysed by 3,4-dihydroxy 2-butanone 4-phosphate synthase: ribB (EO776_01080).
Step 6: 5-Amino-6-(1-D-ribitylamino)uracil + L-3,4-Dihydroxybutan-2-one 4-phosphate <=> 6,7-Dimethyl-8-(D-ribityl)lumazine. 5-Amino-6-(1-D-ribitylamino)uracil + L-3,4-Dihydroxybutan-2-one 4-phosphate <=> 6,7-Dimethyl-8-(D-ribityl)lumazine + 2 H2O + Orthophosphate (R04457, EC 2.5.1.78). Catalysed by 6,7-dimethyl-8-ribityllumazine synthase: EO776_05475.
Step 7: 6,7-Dimethyl-8-(D-ribityl)lumazine <=> Riboflavin. 2 6,7-Dimethyl-8-(D-ribityl)lumazine <=> Riboflavin + 5-Amino-6-(1-D-ribitylamino)uracil (R00066, EC 2.5.1.9). Catalysed by riboflavin synthase: EO776_01030.
Step 8: Riboflavin <=> FMN. Reaction R00549. No gene is listed for this step.
Step 9: FMN <=> FAD. ATP + FMN <=> Diphosphate + FAD (R00161, EC 2.7.7.2). Catalysed by FAD synthetase: EO776_12705.

Reaction sequence 47 (genes listed for only part of it):
Step 1: Oxaloacetate + Propanoyl-CoA <=> 2-Methylcitrate. 2-Methylcitrate + CoA <=> Propanoyl-CoA + Oxaloacetate + H2O (R00931, EC 2.3.3.5). Catalysed by 2-methylcitrate synthase: EO776_04755.
Step 2: 2-Methylcitrate <=> 2-Methyl-trans-aconitate. Reaction R11263. No gene is listed for this step.
Step 3: 2-Methyl-trans-aconitate <=> (Z)-But-2-ene-1,2,3-tricarboxylate. Reaction R11264. No gene is listed for this step.
Step 4: (Z)-But-2-ene-1,2,3-tricarboxylate <=> (2S,3R)-3-Hydroxybutane-1,2,3-tricarboxylate. Reaction R04425. No gene is listed for this step.
Step 5: (2S,3R)-3-Hydroxybutane-1,2,3-tricarboxylate <=> Succinate. (2S,3R)-3-Hydroxybutane-1,2,3-tricarboxylate <=> Pyruvate + Succinate (R00409, EC 4.1.3.30). Catalysed by isocitrate/methylisocitrate lyase: EO776_10965.
Step 6: Succinate <=> Fumarate. Reaction R02164 (EO776_12065, EO776_15200, EO776_12070, sdhC, EO776_12075), as in step 8 of reaction sequence 1.
Step 7: Fumarate <=> (S)-Malate. Reaction R01082 (EO776_08180), as in step 9 of reaction sequence 1.
Step 8: (S)-Malate <=> Oxaloacetate. Reaction R00342 (EO776_15360), as in step 10 of reaction sequence 1.

Reaction sequence 48 (genes listed for only part of it):
Step 1: L-2-Aminoadipate <=> LysW-gamma-L-alpha-aminoadipate. Reaction R09775. No gene is listed for this step.
Step 2: LysW-gamma-L-alpha-aminoadipate <=> LysW-gamma-L-alpha-aminoadipyl 6-phosphate. LysW-gamma-L-alpha-aminoadipate + ATP <=> LysW-gamma-L-alpha-aminoadipyl 6-phosphate + ADP (R09776, EC 2.7.2.17). Catalysed by [amino group carrier protein]-L-2-aminoadipate/L-glutamate 6-kinase: EO776_15105.
Step 3: LysW-gamma-L-alpha-aminoadipyl 6-phosphate <=> LysW-gamma-L-alpha-aminoadipate 6-semialdehyde. LysW-gamma-L-alpha-aminoadipyl 6-phosphate + NADPH + H+ <=> LysW-gamma-L-alpha-aminoadipate 6-semialdehyde + NADP+ + Orthophosphate (R09777, EC 1.2.1.103). Catalysed by [amino group carrier protein]-6-phospho-L-2-aminoadipate/5-phospho-L-glutamate reductase: EO776_15100.
Step 4: LysW-gamma-L-alpha-aminoadipate 6-semialdehyde <=> LysW-gamma-L-lysine. LysW-gamma-L-alpha-aminoadipate 6-semialdehyde + L-Glutamate <=> LysW-gamma-L-lysine + 2-Oxoglutarate (R09778, EC 2.6.1.118). Catalysed by [amino-group carrier protein]-gamma-(L-lysyl/L-ornithyl)-L-glutamate aminotransferase: EO776_15110.
Step 5: LysW-gamma-L-lysine <=> L-Lysine. LysW-gamma-L-lysine + H2O <=> L-Lysine + alpha-Aminoadipate carrier protein LysW (R09779, EC 3.5.1.130). Catalysed by [amino group carrier protein]-lysine/ornithine hydrolase: EO776_15115.

Reaction sequence 49 (genes listed for only part of it):
Step 1: Uracil <=> 5,6-Dihydrouracil. Reaction R00978 or R00977. No gene is listed for this step.
Step 2: 5,6-Dihydrouracil <=> 3-Ureidopropionate. 5,6-Dihydrouracil + H2O <=> 3-Ureidopropionate (R02269, EC 3.5.2.2). Catalysed by dihydropyrimidinase: EO776_16385.
Step 3: 3-Ureidopropionate <=> beta-Alanine. 3-Ureidopropionate + H2O <=> beta-Alanine + CO2 + Ammonia (R00905, EC 3.5.1.6). Catalysed by beta-ureidopropionase / N-carbamoyl-L-amino-acid hydrolase: EO776_08850.
Step 4: New starting compound: Thymine <=> (R)-5,6-Dihydrothymine. Reaction R01415 or R11026. No gene is listed for this step.
Step 5: (R)-5,6-Dihydrothymine <=> (R)-3-Ureidoisobutyrate. (R)-5,6-Dihydrothymine + H2O <=> (R)-3-Ureidoisobutyrate (R03055, EC 3.5.2.2). Catalysed by dihydropyrimidinase: EO776_16385.
Step 6: (R)-3-Ureidoisobutyrate <=> (R)-3-Amino-2-methylpropanoate. (R)-3-Ureidoisobutyrate + H2O <=> (R)-3-Amino-2-methylpropanoate + CO2 + Ammonia (R04666, EC 3.5.1.6). Catalysed by beta-ureidopropionase / N-carbamoyl-L-amino-acid hydrolase: EO776_08850.

Reaction sequence 50 (genes listed for only part of it):
Step 1: IMP <=> Xanthosine 5'-phosphate. IMP + NAD+ + H2O <=> Xanthosine 5'-phosphate + NADH + H+ (R01130, EC 1.1.1.205). Catalysed by IMP dehydrogenase: guaB (EO776_05895), EO776_07030.
Step 2: Xanthosine 5'-phosphate <=> GMP. ATP + Xanthosine 5'-phosphate + Ammonia <=> AMP + Diphosphate + GMP (R01230, EC 6.3.5.2). Catalysed by GMP synthase (glutamine-hydrolysing): EO776_03990, EO776_04745, guaA (EO776_14770). Alternatively: ATP + Xanthosine 5'-phosphate + L-Glutamine + H2O <=> AMP + Diphosphate + GMP + L-Glutamate (R01231, EC 6.3.5.2). Catalysed by GMP synthase (glutamine-hydrolysing): EO776_03990, EO776_04745, guaA.
Step 3: GMP <=> GDP. Reaction R00332. No gene is listed for this step.
Step 4: GDP <=> GTP. ATP + GDP <=> ADP + GTP (R00330, EC 2.7.4.6). Catalysed by nucleoside-diphosphate kinase: EO776_10400.

Reaction sequence 51 (genes listed for only part of it):
Step 1: L-Leucine <=> 4-Methyl-2-oxopentanoate. L-Leucine + 2-Oxoglutarate <=> 4-Methyl-2-oxopentanoate + L-Glutamate (R01090, EC 2.6.1.42). Catalysed by branched-chain amino acid aminotransferase: EO776_01075, EO776_03660.
Step 2: 4-Methyl-2-oxopentanoate + Enzyme N6-(lipoyl)lysine => [Dihydrolipoyllysine-residue (2-methylpropanoyl)transferase] S-(3-methylbutanoyl)dihydrolipoyllysine. Reaction R07601 then R07602. No gene is listed for this step.
Step 3: [Dihydrolipoyllysine-residue (2-methylpropanoyl)transferase] S-(3-methylbutanoyl)dihydrolipoyllysine <=> 3-Methylbutanoyl-CoA + Enzyme N6-(dihydrolipoyl)lysine. Reaction R04097. No gene is listed for this step.
Step 4: Enzyme N6-(dihydrolipoyl)lysine <=> Enzyme N6-(lipoyl)lysine. Reaction R07618 (lpdA), as in step 6 of reaction sequence 1.
Step 5: From the product of step 3: 3-Methylbutanoyl-CoA <=> 3-Methylcrotonyl-CoA. 3-Methylbutanoyl-CoA + FAD <=> 3-Methylcrotonyl-CoA + FADH2 (R04095, EC 1.3.8.7). Catalysed by acyl-CoA dehydrogenase: EO776_07490, EO776_08800.
Step 6: 3-Methylcrotonyl-CoA <=> 3-Methylglutaconyl-CoA. Reaction R04138. No gene is listed for this step.
Step 7: 3-Methylglutaconyl-CoA <=> (S)-3-Hydroxy-3-methylglutaryl-CoA. Reaction R02085. No gene is listed for this step.
Step 8: (S)-3-Hydroxy-3-methylglutaryl-CoA <=> Acetoacetate. (S)-3-Hydroxy-3-methylglutaryl-CoA <=> Acetyl-CoA + Acetoacetate (R01360, EC 4.1.3.4). Catalysed by hydroxymethylglutaryl-CoA lyase: EO776_16375.

Reaction sequence 52:
Step 1: Chorismate <=> Prephenate (R01715, EC 5.4.99.5). Catalysed by chorismate mutase: EO776_11235.
Step 2: Prephenate <=> Phenylpyruvate. Prephenate <=> Phenylpyruvate + H2O + CO2 (R01373, EC 4.2.1.51). Catalysed by prephenate dehydratase: pheA (EO776_02945).
Step 3: Phenylpyruvate <=> L-Phenylalanine. L-Phenylalanine + 2-Oxoglutarate <=> Phenylpyruvate + L-Glutamate (R00694, EC 2.6.1.1, 2.6.1.9). Catalysed by aspartate aminotransferase: EO776_05480, EO776_08450; histidinol-phosphate aminotransferase: EO776_07405.

Reaction sequence 53:
Step 1: Chorismate <=> Prephenate. Reaction R01715 (EO776_11235), as in step 1 of reaction sequence 52.
Step 2: Prephenate <=> 3-(4-Hydroxyphenyl)pyruvate. Prephenate + NAD+ <=> 3-(4-Hydroxyphenyl)pyruvate + CO2 + NADH + H+ (R01728, EC 1.3.1.12). Catalysed by prephenate dehydrogenase: EO776_05800.
Step 3: 3-(4-Hydroxyphenyl)pyruvate <=> L-Tyrosine. L-Tyrosine + 2-Oxoglutarate <=> 3-(4-Hydroxyphenyl)pyruvate + L-Glutamate (R00734, EC 2.6.1.1, 2.6.1.9). Catalysed by aspartate aminotransferase: EO776_05480, EO776_08450; histidinol-phosphate aminotransferase: EO776_07405.

Reaction sequence 54 (genes listed for only part of it):
Step 1: L-Glutamate <=> 4-Aminobutanoate. Reaction R00261. No gene is listed for this step.
Step 2: 4-Aminobutanoate <=> Succinate semialdehyde. 4-Aminobutanoate + 2-Oxoglutarate <=> Succinate semialdehyde + L-Glutamate (R01648, EC 2.6.1.19). Catalysed by 4-aminobutyrate aminotransferase: EO776_12305.
Step 3: Succinate semialdehyde <=> Succinate. Succinate semialdehyde + NAD+ + H2O <=> Succinate + NADH + H+ (R00713, EC 1.2.1.16). Catalysed by succinate-semialdehyde dehydrogenase / glutarate-semialdehyde dehydrogenase: EO776_09310. Alternatively: Succinate semialdehyde + NADP+ + H2O <=> Succinate + NADPH + H+ (R00714, EC 1.2.1.16, 1.2.1.79). Catalysed by succinate-semialdehyde dehydrogenase / glutarate-semialdehyde dehydrogenase: EO776_09310.

Reaction sequence 55 (genes listed for only part of it):
Step 1: L-Methionine <=> S-Adenosyl-L-methionine. Orthophosphate + Diphosphate + S-Adenosyl-L-methionine <=> ATP + L-Methionine + H2O (R00177, EC 2.5.1.6). Catalysed by S-adenosylmethionine synthetase: EO776_08440.
Step 2: S-Adenosyl-L-methionine <=> S-Adenosyl-L-homocysteine. S-Adenosyl-L-methionine + DNA cytosine <=> S-Adenosyl-L-homocysteine + 5-Methylcytosine in DNA (R04858, EC 2.1.1.37). Catalysed by DNA (cytosine-5)-methyltransferase 1: EO776_00280.
Step 3: S-Adenosyl-L-homocysteine <=> L-Homocysteine. S-Adenosyl-L-homocysteine + H2O <=> Adenosine + L-Homocysteine (R00192, EC 3.13.2.1). Catalysed by adenosylhomocysteinase: EO776_00305.
Step 4: L-Serine + L-Homocysteine <=> L-Cystathionine. Reaction R01290. No gene is listed for this step.

Reaction sequence 56 (genes listed for only part of it):
Step 1: Tetrahydrofolate <=> 5,10-Methylenetetrahydrofolate. Reaction R00945 (EO776_12440), as in step 1 of reaction sequence 40.
Step 2: 5,10-Methylenetetrahydrofolate <=> 5,10-Methenyltetrahydrofolate. 5,10-Methylenetetrahydrofolate + NADP+ <=> 5,10-Methenyltetrahydrofolate + NADPH (R01220, EC 1.5.1.5). Catalysed by methylenetetrahydrofolate dehydrogenase (NADP+) / methenyltetrahydrofolate cyclohydrolase: EO776_10370.
Step 3: 5,10-Methenyltetrahydrofolate <=> 10-Formyltetrahydrofolate. 5,10-Methenyltetrahydrofolate + H2O <=> 10-Formyltetrahydrofolate + H+ (R01655, EC 3.5.4.9). Catalysed by methylenetetrahydrofolate dehydrogenase (NADP+) / methenyltetrahydrofolate cyclohydrolase: EO776_10370.
Step 4: 10-Formyltetrahydrofolate <=> Tetrahydrofolate. Reaction R00943. No gene is listed for this step.

Reaction sequence 57 (genes listed for only part of it):
Step 1: beta-D-Glucose 6-phosphate <=> D-Glucono-1,5-lactone 6-phosphate. beta-D-Glucose 6-phosphate + NAD+ <=> D-Glucono-1,5-lactone 6-phosphate + NADH + H+ (R10907, EC 1.1.1.388). Catalysed by NAD+ dependent glucose-6-phosphate dehydrogenase: EO776_00480.
Step 2: D-Glucono-1,5-lactone 6-phosphate <=> 6-Phospho-D-gluconate. Reaction R02035. No gene is listed for this step.
Step 3: 6-Phospho-D-gluconate <=> D-Ribulose 5-phosphate. 6-Phospho-D-gluconate + NADP+ <=> D-Ribulose 5-phosphate + CO2 + NADPH + H+ (R01528, EC 1.1.1.44). Catalysed by 6-phosphogluconate dehydrogenase: EO776_10490. Alternatively: 6-Phospho-D-gluconate + NAD+ <=> D-Ribulose 5-phosphate + CO2 + NADH + H+ (R10221, EC 1.1.1.343). Catalysed by 6-phosphogluconate dehydrogenase: EO776_10490.

Reaction sequence 58 (genes listed for only part of it):
Step 1: L-Ornithine <=> L-Glutamate 5-semialdehyde. Reaction R00667. No gene is listed for this step.
Step 2: L-Glutamate 5-semialdehyde <=> (S)-1-Pyrroline-5-carboxylate. L-Glutamate 5-semialdehyde <=> (S)-1-Pyrroline-5-carboxylate + H2O (R03314). Non-enzymatic.
Step 3: (S)-1-Pyrroline-5-carboxylate <=> L-Proline. L-Proline + NAD+ <=> (S)-1-Pyrroline-5-carboxylate + NADH + H+ (R01248, EC 1.5.1.2). Catalysed by pyrroline-5-carboxylate reductase: proC. Alternatively: Reaction R01251 (proC), as in step 4 of reaction sequence 30.
Step 4: L-Proline <=> (S)-1-Pyrroline-5-carboxylate. L-Proline + Quinone <=> (S)-1-Pyrroline-5-carboxylate + Hydroquinone (R01253, EC 1.5.5.2). Catalysed by proline dehydrogenase: EO776_01065, EO776_06055.

Reaction sequence 59 (genes listed for only part of it):
Step 1: 5-(2-Hydroxyethyl)-4-methylthiazole <=> 4-Methyl-5-(2-phosphooxyethyl)thiazole. Reaction R04448. No gene is listed for this step.
Step 2: New starting compound: 4-Amino-5-hydroxymethyl-2-methylpyrimidine <=> 4-Amino-2-methyl-5-(phosphooxymethyl)pyrimidine. ATP + 4-Amino-5-hydroxymethyl-2-methylpyrimidine <=> ADP + 4-Amino-2-methyl-5-(phosphooxymethyl)pyrimidine (R03471, EC 2.7.1.49). Catalysed by hydroxymethylpyrimidine kinase / phosphomethylpyrimidine kinase / thiamine-phosphate diphosphorylase: thiD.
Step 3: 4-Amino-2-methyl-5-(phosphooxymethyl)pyrimidine <=> 4-Amino-5-hydroxymethyl-2-methylpyrimidine diphosphate. Reaction R04509 (thiD), as in step 4 of reaction sequence 21.
Step 4: 4-Amino-5-hydroxymethyl-2-methylpyrimidine diphosphate + 4-Methyl-5-(2-phosphooxyethyl)thiazole <=> Thiamin monophosphate. 4-Amino-5-hydroxymethyl-2-methylpyrimidine diphosphate + 4-Methyl-5-(2-phosphooxyethyl)thiazole <=> Diphosphate + Thiamin monophosphate (R03223, EC 2.5.1.3). Catalysed by thiamine-phosphate pyrophosphorylase: thiE; hydroxymethylpyrimidine kinase / phosphomethylpyrimidine kinase / thiamine-phosphate diphosphorylase: thiD.

Reaction sequence 60 (genes listed for only part of it):
Step 1: D-Fructose 6-phosphate <=> D-Glucosamine 6-phosphate. Reaction R00768 (glmS), as in step 1 of reaction sequence 28.
Step 2: D-Glucosamine 6-phosphate <=> D-Galactosamine 6-phosphate. Reaction R12220. No gene is listed for this step.
Step 3: D-Galactosamine 6-phosphate <=> alpha-D-Galactosamine 1-phosphate. Reaction R12221. No gene is listed for this step.
Step 4: alpha-D-Galactosamine 1-phosphate <=> N-Acetyl-alpha-D-galactosamine 1-phosphate. Acetyl-CoA + alpha-D-Galactosamine 1-phosphate <=> CoA + N-Acetyl-alpha-D-galactosamine 1-phosphate (R12242, EC 2.3.1.276). Catalysed by UDP-N-acetylglucosamine diphosphorylase / glucose-1-phosphate thymidylyltransferase / UDP-N-acetylgalactosamine diphosphorylase / glucosamine-1-phosphate N-acetyltransferase / galactosamine-1-phosphate N-acetyltransferase: EO776_06835.
Step 5: N-Acetyl-alpha-D-galactosamine 1-phosphate <=> UDP-N-acetyl-D-galactosamine. UTP + N-Acetyl-alpha-D-galactosamine 1-phosphate <=> Diphosphate + UDP-N-acetyl-D-galactosamine (R10183, EC 2.7.7.83). Catalysed by UDP-N-acetylglucosamine diphosphorylase / glucose-1-phosphate thymidylyltransferase / UDP-N-acetylgalactosamine diphosphorylase / glucosamine-1-phosphate N-acetyltransferase / galactosamine-1-phosphate N-acetyltransferase: EO776_06835.

Reaction sequence 61 (genes listed for only part of it):
Step 1: 3-Phospho-D-glycerate <=> 3-Phosphonooxypyruvate. 3-Phospho-D-glycerate + NAD+ <=> 3-Phosphonooxypyruvate + NADH + H+ (R01513, EC 1.1.1.95). Catalysed by D-3-phosphoglycerate dehydrogenase / 2-oxoglutarate reductase: EO776_03110, EO776_15425.
Step 2: 3-Phosphonooxypyruvate <=> O-Phospho-L-serine. Reaction R04173. No gene is listed for this step.
Step 3: O-Phospho-L-serine <=> L-Serine. O-Phospho-L-serine + H2O <=> L-Serine + Orthophosphate (R00582, EC 3.1.3.3). Catalysed by phosphoserine phosphatase: serB (EO776_15175).

Reaction sequence 62 (genes listed for only part of it):
Step 1: L-Arginine <=> Agmatine. L-Arginine <=> Agmatine + CO2 (R00566, EC 4.1.1.19). Catalysed by arginine decarboxylase: EO776_11050.
Step 2: Agmatine <=> Putrescine. Agmatine + H2O <=> Putrescine + Urea (R01157, EC 3.5.3.11). Catalysed by agmatinase: speB (EO776_09335).
Step 3: New starting compound: S-Adenosyl-L-methionine <=> S-Adenosylmethioninamine. Reaction R00178. No gene is listed for this step.
Step 4: S-Adenosylmethioninamine + Putrescine <=> Spermidine. Reaction R01920. No gene is listed for this step.

Reaction sequence 63 (genes listed for only part of it):
Step 1: Octanoyl-[acp] <=> [Lipoyl-carrier protein E2]-N6-octanoyl-L-lysine. Reaction R12427. No gene is listed for this step.
Step 2: [Lipoyl-carrier protein E2]-N6-octanoyl-L-lysine <=> Enzyme N6-(dihydrolipoyl)lysine. [Lipoyl-carrier protein E2]-N6-octanoyl-L-lysine + [Fe-S] cluster scaffold protein carrying a [4Fe-4S]2+ cluster + 2 S-Adenosyl-L-methionine + 2 Reduced [2Fe-2S] ferredoxin + 8 H+ <=> Enzyme N6-(dihydrolipoyl)lysine + [Fe-S] cluster scaffold protein + 2 Hydrogen sulfide + 4 Fe2+ + 2 L-Methionine + 2 5'-Deoxyadenosine + 2 Oxidized [2Fe-2S] ferredoxin (R12423, EC 2.8.1.8). Catalysed by lipoyl synthase: lipA (EO776_11565).
Step 3: From the substrate of step 1: Octanoyl-[acp] <=> [Glycine cleavage system H]-N6-octanoyl-L-lysine. Reaction R12428. No gene is listed for this step.
Step 4: [Glycine cleavage system H]-N6-octanoyl-L-lysine <=> Dihydrolipoylprotein. [Glycine cleavage system H]-N6-octanoyl-L-lysine + [Fe-S] cluster scaffold protein carrying a [4Fe-4S]2+ cluster + 2 S-Adenosyl-L-methionine + 2 Reduced [2Fe-2S] ferredoxin + 8 H+ <=> Dihydrolipoylprotein + [Fe-S] cluster scaffold protein + 2 Hydrogen sulfide + 4 Fe2+ + 2 L-Methionine + 2 5'-Deoxyadenosine + 2 Oxidized [2Fe-2S] ferredoxin (R12424, EC 2.8.1.8). Catalysed by lipoyl synthase: lipA.

Reaction sequence 64 (genes listed for only part of it):
Step 1: Lycopene <=> gamma-Carotene (R05341, EC 5.5.1.19). Catalysed by lycopene beta-cyclase: EO776_15180.
Step 2: gamma-Carotene <=> beta-Carotene (R03824, EC 5.5.1.19). Catalysed by lycopene beta-cyclase: EO776_15180.
Step 3: beta-Carotene => beta-Cryptoxanthin. Reaction R07558. No gene is listed for this step.
Step 4: beta-Cryptoxanthin => Zeaxanthin. Reaction R07559. No gene is listed for this step.

Further reactions:
- Acetoacetyl-[acp] <=> (3R)-3-Hydroxybutanoyl-[acyl-carrier protein]. (3R)-3-Hydroxybutanoyl-[acyl-carrier protein] + NADP+ <=> Acetoacetyl-[acp] + NADPH + H+ (R04533, EC 1.1.1.100). Catalysed by 3-oxoacyl-[acyl-carrier protein] reductase: EO776_07830, EO776_11355, EO776_16410.
- 3-Oxohexanoyl-[acp] <=> (3R)-3-Hydroxyhexanoyl-[acyl-carrier protein]. (3R)-3-Hydroxyhexanoyl-[acyl-carrier protein] + NADP+ <=> 3-Oxohexanoyl-[acp] + NADPH + H+ (R04953, EC 1.1.1.100). Catalysed by 3-oxoacyl-[acyl-carrier protein] reductase: EO776_07830, EO776_11355, EO776_16410.
- 3-Oxooctanoyl-[acp] <=> (3R)-3-Hydroxyoctanoyl-[acyl-carrier protein]. (3R)-3-Hydroxyoctanoyl-[acyl-carrier protein] + NADP+ <=> 3-Oxooctanoyl-[acp] + NADPH + H+ (R04536, EC 1.1.1.100). Catalysed by 3-oxoacyl-[acyl-carrier protein] reductase: EO776_07830, EO776_11355, EO776_16410.
- 3-Oxodecanoyl-[acp] <=> (3R)-3-Hydroxydecanoyl-[acyl-carrier protein]. (3R)-3-Hydroxydecanoyl-[acyl-carrier protein] + NADP+ <=> 3-Oxodecanoyl-[acp] + NADPH (R04534, EC 1.1.1.100). Catalysed by 3-oxoacyl-[acyl-carrier protein] reductase: EO776_07830, EO776_11355, EO776_16410.
- 3-Oxododecanoyl-[acp] <=> (3R)-3-Hydroxydodecanoyl-[acyl-carrier protein]. (3R)-3-Hydroxydodecanoyl-[acyl-carrier protein] + NADP+ <=> 3-Oxododecanoyl-[acp] + NADPH + H+ (R04964, EC 1.1.1.100). Catalysed by 3-oxoacyl-[acyl-carrier protein] reductase: EO776_07830, EO776_11355, EO776_16410.
- 3-Oxotetradecanoyl-[acp] <=> (3R)-3-Hydroxytetradecanoyl-[acyl-carrier protein]. (3R)-3-Hydroxytetradecanoyl-[acyl-carrier protein] + NADP+ <=> 3-Oxotetradecanoyl-[acp] + NADPH + H+ (R04566, EC 1.1.1.100). Catalysed by 3-oxoacyl-[acyl-carrier protein] reductase: EO776_07830, EO776_11355, EO776_16410.
- 3-Oxohexadecanoyl-[acp] <=> (3R)-3-Hydroxypalmitoyl-[acyl-carrier protein]. (3R)-3-Hydroxypalmitoyl-[acyl-carrier protein] + NADP+ <=> 3-Oxohexadecanoyl-[acp] + NADPH + H+ (R04543, EC 1.1.1.100). Catalysed by 3-oxoacyl-[acyl-carrier protein] reductase: EO776_07830, EO776_11355, EO776_16410.
- Acetyl-CoA <=> Malonyl-CoA. ATP + Acetyl-CoA + HCO3- <=> ADP + Orthophosphate + Malonyl-CoA (R00742, EC 6.4.1.2). Catalysed by acetyl-CoA/propionyl-CoA/long-chain acyl-CoA carboxylase, biotin carboxylase, biotin carboxyl carrier protein: EO776_14630; acetyl-CoA/propionyl-CoA carboxylase carboxyl transferase subunit: EO776_14645; acetyl-CoA/propionyl-CoA carboxylase, PccX subunit: EO776_14640.
- trans,trans-Farnesyl diphosphate <=> Presqualene diphosphate. 2 trans,trans-Farnesyl diphosphate <=> Diphosphate + Presqualene diphosphate (R00702, EC 2.5.1.21). Catalysed by farnesyl-diphosphate farnesyltransferase: EO776_05910.
- Presqualene diphosphate <=> Squalene. Presqualene diphosphate + NADPH + H+ <=> Diphosphate + Squalene + NADP+ (R02872, EC 2.5.1.21). Catalysed by farnesyl-diphosphate farnesyltransferase: EO776_05910.
- Catechol <=> 2-Hydroxymuconate semialdehyde. Catechol + Oxygen <=> 2-Hydroxymuconate semialdehyde (R00816, EC 1.13.11.2). Catalysed by catechol 2,3-dioxygenase: EO776_03230.
- 4-Methylcatechol <=> 2-Hydroxy-5-methyl-cis,cis-muconic semialdehyde. 4-Methylcatechol + Oxygen <=> 2-Hydroxy-5-methyl-cis,cis-muconic semialdehyde (R05295, EC 1.13.11.2). Catalysed by catechol 2,3-dioxygenase: EO776_03230.
- 3-Oxo-OPC8-CoA <=> OPC6-CoA. OPC6-CoA + Acetyl-CoA <=> CoA + 3-Oxo-OPC8-CoA (R07891, EC 2.3.1.16). Catalysed by acetyl-CoA acyltransferase: EO776_10985, EO776_16210.
- 3-Oxo-OPC6-CoA <=> OPC4-CoA. OPC4-CoA + Acetyl-CoA <=> CoA + 3-Oxo-OPC6-CoA (R07895, EC 2.3.1.16). Catalysed by acetyl-CoA acyltransferase: EO776_10985, EO776_16210.
- 3-Oxo-OPC4-CoA <=> (+)-7-Isojasmonic acid CoA. (+)-7-Isojasmonic acid CoA + Acetyl-CoA <=> CoA + 3-Oxo-OPC4-CoA (R07899, EC 2.3.1.16). Catalysed by acetyl-CoA acyltransferase: EO776_10985, EO776_16210.
- (R)-3-Hydroxybutanoyl-CoA <=> Crotonoyl-CoA. (R)-3-Hydroxybutanoyl-CoA <=> Crotonoyl-CoA + H2O (R03027, EC 4.2.1.55). Catalysed by 3-hydroxybutyryl-CoA dehydratase: EO776_09530.
- (2S)-Ethylmalonyl-CoA <=> (2R)-Ethylmalonyl-CoA (R09979, EC 5.1.99.1). Catalysed by methylmalonyl-CoA/ethylmalonyl-CoA epimerase: mce, EO776_16250.
- 2-Oxoglutarate <=> L-Glutamate. L-Glutamate + NADP+ + H2O <=> 2-Oxoglutarate + Ammonia + NADPH + H+ (R00248, EC 1.4.1.3). Catalysed by glutamate dehydrogenase (NAD(P)+): EO776_05680, EO776_05930.
- D-Fructose 1,6-bisphosphate <=> D-Fructose 6-phosphate. D-Fructose 1,6-bisphosphate + H2O <=> D-Fructose 6-phosphate + Orthophosphate (R00762, EC 3.1.3.11). Catalysed by fructose-1,6-bisphosphatase I: EO776_13395.
- D-Erythrose 4-phosphate + Glycerone phosphate <=> Sedoheptulose 1,7-bisphosphate. Sedoheptulose 1,7-bisphosphate <=> Glycerone phosphate + D-Erythrose 4-phosphate (R01829, EC 4.1.2.13). Catalysed by fructose-bisphosphate aldolase, class I: EO776_13400.
- D-Ribose 5-phosphate <=> D-Ribulose 5-phosphate (R01056, EC 5.3.1.6). Catalysed by ribose 5-phosphate isomerase A: rpiA (EO776_15025).
- 7,8-Dihydroneopterin <=> 6-(Hydroxymethyl)-7,8-dihydropterin. 7,8-Dihydroneopterin <=> Glycolaldehyde + 6-(Hydroxymethyl)-7,8-dihydropterin (R03504, EC 4.1.2.25). Catalysed by dihydroneopterin aldolase: EO776_00325.
- 6-(Hydroxymethyl)-7,8-dihydropterin <=> 6-Hydroxymethyl-7,8-dihydropterin diphosphate. ATP + 6-(Hydroxymethyl)-7,8-dihydropterin <=> AMP + 6-Hydroxymethyl-7,8-dihydropterin diphosphate (R03503, EC 2.7.6.3). Catalysed by 2-amino-4-hydroxy-6-hydroxymethyldihydropteridine diphosphokinase: EO776_08475.
- 6-(Hydroxymethyl)-7,8-dihydropterin <=> Dihydropteroate. 6-(Hydroxymethyl)-7,8-dihydropterin + 4-Aminobenzoate <=> Dihydropteroate + H2O (R03066, EC 2.5.1.15). Catalysed by dihydropteroate synthase: folP (EO776_08480); dihydrofolate synthase / dihydropteroate synthase: folP (EO776_01365).
- 6-Hydroxymethyl-7,8-dihydropterin diphosphate <=> Dihydropteroate. 6-Hydroxymethyl-7,8-dihydropterin diphosphate + 4-Aminobenzoate <=> Diphosphate + Dihydropteroate (R03067, EC 2.5.1.15). Catalysed by dihydropteroate synthase: folP; dihydrofolate synthase / dihydropteroate synthase: folP.
- Dihydropteroate <=> Dihydrofolate. ATP + Dihydropteroate + L-Glutamate <=> ADP + Orthophosphate + Dihydrofolate (R02237, EC 6.3.2.12). Catalysed by dihydrofolate synthase / dihydropteroate synthase: folP.
- Dihydrofolate <=> Tetrahydrofolate. Tetrahydrofolate + NAD+ <=> Dihydrofolate + NADH + H+ (R00936, EC 1.5.1.3). Catalysed by dihydrofolate reductase: EO776_02700, EO776_11100.
- Dihydrofolate <=> Tetrahydrofolate. Tetrahydrofolate + NADP+ <=> Dihydrofolate + NADPH + H+ (R00939, EC 1.5.1.3). Catalysed by dihydrofolate reductase: EO776_02700, EO776_11100.
- 5'-Methylthioadenosine <=> S-Methyl-5-thio-D-ribose 1-phosphate. 5'-Methylthioadenosine + Orthophosphate <=> Adenine + S-Methyl-5-thio-D-ribose 1-phosphate (R01402, EC 2.4.2.28). Catalysed by 5'-methylthioadenosine phosphorylase: mtnP (EO776_03295).
- Sirohydrochlorin <=> Cobalt-sirohydrochlorin. Sirohydrochlorin + Cobalt ion <=> Cobalt-sirohydrochlorin + 2 H+ (R05807, EC 4.99.1.3). Catalysed by sirohydrochlorin cobaltochelatase: EO776_02935.
- Cobalt-sirohydrochlorin <=> Cobalt-factor III. Cobalt-sirohydrochlorin + S-Adenosyl-L-methionine <=> Cobalt-factor III + S-Adenosyl-L-homocysteine (R05808, EC 2.1.1.151). Catalysed by precorrin-2/cobalt-factor-2 C20-methyltransferase: EO776_17610.
- Cobyrinate <=> Cob(II)yrinate a,c diamide. Cobyrinate + 2 L-Glutamine + 2 ATP + 2 H2O <=> Cob(II)yrinate a,c diamide + 2 L-Glutamate + 2 ADP + 2 Orthophosphate (R05815, EC 6.3.5.11). Catalysed by cobyrinic acid a,c-diamide synthase: EO776_02845.
- Geranylgeranyl diphosphate <=> Prephytoene diphosphate. 2 Geranylgeranyl diphosphate <=> Diphosphate + Prephytoene diphosphate (R02065, EC 2.5.1.32). Catalysed by 15-cis-phytoene synthase: EO776_13550.
- Prephytoene diphosphate <=> 15-cis-Phytoene. Prephytoene diphosphate <=> Diphosphate + 15-cis-Phytoene (R04218, EC 2.5.1.32). Catalysed by 15-cis-phytoene synthase: EO776_13550.

The pathway described above: Metabolic pathways - Halorubrum ezzemoulense
KEGG pathway hezz01100
